166488Maize_C4GEM_vs1.0 (rtsantos3/RiceMM): Transport
Organism: an organism or community that the file does not name
108 reactions.
The model file names no subsystems; reactions are grouped by the subsystem or pathway that their identifiers have in BiGG, VMH, KEGG or MetaCyc, so a group may be only a fragment of its pathway.

1. difusion
   CO2_ext [extra cellular] => CO2_c [cytosol ]

2. TMB11
   CO2_c [cytosol ] <=> CO2_pmd [plasmodesmata]

3. TCM17
   CO2_c [cytosol ] <=> CO2_m [mitochondrion ]

4. TCP2
   CO2_c [cytosol ] <=> CO2_p [plastid ]

5. Water chanel; See transporter_Family worksheet
   H2O_ext [extra cellular] <=> H2O_c [cytosol ]

6. TCM20
   H2O_c [cytosol ] <=> H2O_m [mitochondrion ]

7. nk
   H2O_c [cytosol ] <=> H2O_p [plastid ]

8. TCX11
   H2O_c [cytosol ] <=> H2O_x [peroxisome ]

9. difusion
   Oxygen_c [cytosol ] <=> Oxygen_ext [extra cellular]

10. NITRATE REDUCTASE 1
   Nitrate_ext [extra cellular] <=> Nitrate_c [cytosol ]

11. nk
   Nitrate_c [cytosol ] <=> Nitrate_v [vacuole ]

12. ammonium transporter, ATAMT1;2
   NH3_c [cytosol ] <=> NH3_ext [extra cellular]

13. nk
   Hydrogen sulfide_ext [extra cellular] => Hydrogen sulfide_c [cytosol ]

14. sulfate permease (See Genes/transporteres worksheet)
   Sulfate_ext [extra cellular] => Sulfate_c [cytosol ]

15. nk
   Sulfate_c [cytosol ] <=> Sulfate_p [plastid ]

16. nk
   Sulfate_c [cytosol ] <=> Sulfate_v [vacuole ]

17. nk
   alpha-D-Glucose_c [cytosol ] => Glucose_ext [extra cellular]

18. Ex9
   Starch_acc [accumulation ] <=> Starch_p [plastid ]

19. SUC1
   Sucrose_c [cytosol ] => Sucrose_ext [extra cellular]

20. Driven by diffusion gradient
   (S)-Malate_c [cytosol ] <=> (S)-Malate_pmd [plasmodesmata]

21. Driven by diffusion gradient
   Pyruvate_c [cytosol ] <=> Pyruvate_pmd [plasmodesmata]

22. Driven by diffusion gradient
   3-Phospho-D-glycerate_c [cytosol ] <=> 3-Phospho-D-glycerate_pmd [plasmodesmata]

23. Driven by diffusion gradient
   Glycerone phosphate_c [cytosol ] <=> Glycerone phosphate_pmd [plasmodesmata]

24. Driven by diffusion gradient
   (2R)-2-Hydroxy-3-(phosphonooxy)-propanal_c [cytosol ] <=> (2R)-2-Hydroxy-3-(phosphonooxy)-propanal_pmd [plasmodesmata]

25. Driven by diffusion gradient
   Orthophosphate_c [cytosol ] <=> Orthophosphate_pmd [plasmodesmata]

26. Driven by diffusion gradient
   Pyrophosphate_c [cytosol ] <=> Pyrophosphate_pmd [plasmodesmata]

27. Driven by diffusion gradient
   Sucrose_c [cytosol ] <=> Sucrose_pmd [plasmodesmata]

28. TMB09
   L-Aspartate_c [cytosol ] <=> L-Aspartate_pmd [plasmodesmata]

29. TMB10
   L-Alanine_c [cytosol ] <=> L-Alanine_pmd [plasmodesmata]

30. TMB12
   Oxygen_c [cytosol ] <=> Oxygen_pmd [plasmodesmata]

31. TMB13
   Phosphoenolpyruvate_c [cytosol ] <=> Phosphoenolpyruvate_pmd [plasmodesmata]

32. TCM1
   Pyruvate_c [cytosol ] <=> Pyruvate_m [mitochondrion ]

33. TCM2
   (S)-Malate_c [cytosol ] <=> (S)-Malate_m [mitochondrion ]

34. TCM3
   Pyrophosphate_c [cytosol ] <=> Pyrophosphate_m [mitochondrion ]

35. TCM4
   Citrate_c [cytosol ] <=> Citrate_m [mitochondrion ]

36. TCM5
   L-Aspartate_c [cytosol ] <=> L-Aspartate_m [mitochondrion ]

37. TCM6
   L-Glutamate_c [cytosol ] <=> L-Glutamate_m [mitochondrion ]

38. TCM7
   Oxaloacetate_c [cytosol ] <=> Oxaloacetate_m [mitochondrion ]

39. TCM8
   2-Oxoglutarate_c [cytosol ] <=> 2-Oxoglutarate_m [mitochondrion ]

40. TCM9
   Glycine_c [cytosol ] <=> Glycine_m [mitochondrion ]

41. TCM10
   L-Serine_m [mitochondrion ] <=> L-Serine_c [cytosol ]

42. nk
   L-Serine_c [cytosol ] <=> L-Serine_x [peroxisome ]

43. TCM11
   ATP_c [cytosol ] <=> ATP_m [mitochondrion ]

44. TCM12
   ADP_c [cytosol ] <=> ADP_m [mitochondrion ]

45. TCM13
   AMP_c [cytosol ] <=> AMP_m [mitochondrion ]

46. TCM16
   CoA_c [cytosol ] <=> CoA_m [mitochondrion ]

47. TCM18
   Acetate_c [cytosol ] <=> Acetate_m [mitochondrion ]

48. TCM19
   Orthophosphate_c [cytosol ] <=> Orthophosphate_m [mitochondrion ]

49. TCM21
   H+_c [cytosol ] <=> H+_m [mitochondrion ]

50. TCM22
   L-Glutamine_c [cytosol ] <=> L-Glutamine_m [mitochondrion ]

51. TCM26
   Thiamin diphosphate_c [cytosol ] <=> Thiamin diphosphate_m [mitochondrion ]

52. TCM27
   Oxygen_c [cytosol ] <=> Oxygen_m [mitochondrion ]

53. ammonium transporter, ATAMT1;2
   NH3_c [cytosol ] <=> NH3_m [mitochondrion ]

54. TCM29
   Succinate_c [cytosol ] <=> Succinate_m [mitochondrion ]

55. TCM31
   L-Ornithine_c [cytosol ] <=> L-Ornithine_m [mitochondrion ]

56. TCM32
   L-Citrulline_c [cytosol ] <=> L-Citrulline_m [mitochondrion ]

57. nk
   alpha-D-Glucose_c [cytosol ] <=> alpha-D-Glucose_p [plastid ]

58. nk
   Pyruvate_c [cytosol ] <=> Pyruvate_p [plastid ]

59. CUE1
   Phosphoenolpyruvate_c [cytosol ] <=> Phosphoenolpyruvate_p [plastid ]

60. PPT2; triose phosphate/phosphate translocator, putative
   2-Phospho-D-glycerate_c [cytosol ] <=> 2-Phospho-D-glycerate_p [plastid ]

61. CUE1 (CAB UNDEREXPRESSED 1); antiporter/ triose-phosphate transporter; GPT2 (glucose-6-phosphate/phosphate translocator 2);PPT1
   alpha-D-Glucose 6-phosphate_c [cytosol ] <=> alpha-D-Glucose 6-phosphate_p [plastid ]

62. TCP7
   (2R)-2-Hydroxy-3-(phosphonooxy)-propanal_c [cytosol ] <=> (2R)-2-Hydroxy-3-(phosphonooxy)-propanal_p [plastid ]

63. TCP8
   Glycerone phosphate_c [cytosol ] <=> Glycerone phosphate_p [plastid ]

64. TPT; APE2 (ACCLIMATION OF PHOTOSYNTHESIS TO ENVIRONMENT)
   3-Phospho-D-glycerate_c [cytosol ] <=> 3-Phospho-D-glycerate_p [plastid ]

65. TCP10
   Orthophosphate_c [cytosol ] <=> Orthophosphate_p [plastid ]

66. DICARBOXYLATE TRANSPORTER 1, DIT1, T24H18.30, T24H18_30
   (S)-Malate_c [cytosol ] <=> (S)-Malate_p [plastid ]

67. nk
   Oxaloacetate_c [cytosol ] <=> Oxaloacetate_p [plastid ]

68. See genes/transporters worksheet
   NH3_c [cytosol ] <=> NH3_p [plastid ]

69. nk
   Nitrite_c [cytosol ] <=> Nitrite_p [plastid ]

70. maltose transmembrane transporter activity, starch catabolic process, chloroplast inner membrane
   Maltose_p [plastid ] <=> Maltose_c [cytosol ]

71. nk
   Glycolate_c [cytosol ] <=> Glycolate_p [plastid ]

72. DICARBOXYLATE TRANSPORT
   2-Oxoglutarate_c [cytosol ] <=> 2-Oxoglutarate_p [plastid ]

73. nk
   ATP_c [cytosol ] <=> ATP_p [plastid ]

74. nk
   ADP_c [cytosol ] <=> ADP_p [plastid ]

75. nk
   H+_c [cytosol ] <=> H+_p [plastid ]

76. TCP23
   L-Glutamate_c [cytosol ] <=> L-Glutamate_p [plastid ]

77. TCP25
   Oxygen_c [cytosol ] <=> Oxygen_p [plastid ]

78. TCP26
   Pyrophosphate_c [cytosol ] <=> Pyrophosphate_p [plastid ]

79. TCP27
   L-Glutamine_c [cytosol ] <=> L-Glutamine_p [plastid ]

80. TCP29
   L-Ornithine_c [cytosol ] <=> L-Ornithine_p [plastid ]

81. TCP30
   L-Citrulline_c [cytosol ] <=> L-Citrulline_p [plastid ]

82. TCP31
   AMP_c [cytosol ] <=> AMP_p [plastid ]

83. TCP32
   Acetate_c [cytosol ] <=> Acetate_p [plastid ]

84. FA_p
   Hexadecanoic acid_p [plastid ] => Hexadecanoic acid_acc [accumulation ]

85. CARNITINE TRANSPORTER (see genes|transporters worksheet)
   Hexadecanoic acid_acc [accumulation ] <=> Hexadecanoic acid_x [peroxisome ]

86. nk
   (S)-Malate_c [cytosol ] <=> (S)-Malate_v [vacuole ]

87. nk
   Sucrose_c [cytosol ] <=> Sucrose_v [vacuole ]

88. TCV5
   Citrate_c [cytosol ] <=> Citrate_v [vacuole ]

89. nk
   Glycine_c [cytosol ] <=> Glycine_x [peroxisome ]

90. nk
   Glycolate_c [cytosol ] <=> Glycolate_x [peroxisome ]

91. nk
   2-Oxoglutarate_c [cytosol ] <=> 2-Oxoglutarate_x [peroxisome ]

92. nk
   L-Glutamate_c [cytosol ] <=> L-Glutamate_x [peroxisome ]

93. TCX6
   (S)-Malate_c [cytosol ] <=> (S)-Malate_x [peroxisome ]

94. TCX8
   ATP_c [cytosol ] <=> ATP_x [peroxisome ]

95. TCX9
   AMP_c [cytosol ] <=> AMP_x [peroxisome ]

96. TCX10
   Pyrophosphate_c [cytosol ] <=> Pyrophosphate_x [peroxisome ]

97. TCX12
   Oxygen_c [cytosol ] <=> Oxygen_x [peroxisome ]

98. TCX13
   D-Glycerate_x [peroxisome ] <=> D-Glycerate_c [cytosol ]

99. nk
   D-Glycerate_c [cytosol ] <=> D-Glycerate_p [plastid ]

100. TCX14
   Citrate_c [cytosol ] <=> Citrate_x [peroxisome ]

101. TCX15
   Succinate_c [cytosol ] <=> Succinate_x [peroxisome ]

102. TCX16
   Isocitrate_c [cytosol ] <=> Isocitrate_x [peroxisome ]

103. TCX17
   Oxaloacetate_c [cytosol ] <=> Oxaloacetate_x [peroxisome ]

104. nk
   H+_c [cytosol ] <=> H+_x [peroxisome ]

105. TCX19
   CoA_c [cytosol ] <=> CoA_x [peroxisome ]

106. TCX20
   Acetate_c [cytosol ] <=> Acetate_x [peroxisome ]

107. hv_total
   hv_total [total] => hv_ext [extra cellular]

108. EX11
   hv_ext [extra cellular] => hv_p [plastid ]